Mismatch repair - Staphylococcus aureus subsp. aureus SA957 (CA-MRSA)
KEGG pathway sauu03430
Organism: Staphylococcus aureus subsp. aureus SA957 (CA-MRSA) (Prokaryotes > Bacteria > Bacilli > Staphylococcus)
Projected from a reference pathway through KEGG orthologs, so not all of it need apply to this organism.
Class: Genetic Information Processing > Replication and repair

[Genes]
* mutS (SA957_1183): DNA mismatch repair protein MutS [K03555]
* SA957_1030: MutS family DNA mismatch repair protein [K07456]
* mutL (SA957_1184): DNA mismatch repair protein MutL [K03572]
* SA957_0060: ATP-dependent DNA helicase UvrD/PcrA, clostridial-like protein 2 [K03657; EC 5.6.2.4]
* pcrA (SA957_1830): ATP-dependent DNA helicase [K03657; EC 5.6.2.4]
* SA957_1478: putative exodeoxyribonuclease VII large subunit [K03601; EC 3.1.11.6]
* SA957_1477: putative exodeoxyribonuclease VII small subunit [K03602; EC 3.1.11.6]
* SA957_1588: putative single-stranded-DNA-specific exonuclease [K07462; EC 3.1.-.-]
* ssb (SA957_0339): putative single-strand DNA-binding protein [K03111]
* SA957_1424: single-stranded DNA-binding protein [K03111]
* SA957_1938: putative single strand DNA-binding protein [K03111]
* dnaE (SA957_1646): DNA polymerase III alpha subunit [K02337; EC 2.7.7.7]
* polC (SA957_1152): DNA polymerase III PolC-type [K03763; EC 2.7.7.7]
* dnaN (SA957_0002): DNA polymerase III, beta chain [K02338; EC 2.7.7.7]
* dnaX (SA957_0431): DNA polymerase III, tau subunit [K02343; EC 2.7.7.7]
* SA957_1540: hypothetical protein [K02340; EC 2.7.7.7]
* holB (SA957_0437): putative DNA polymerase III, delta' subunit [K02341; EC 2.7.7.7]
* SA957_1818: putative exonuclease [K02342; EC 2.7.7.7]
* lig (SA957_1829): DNA ligase [K01972; EC 6.5.1.2]
